Transport, periplasmatic in Escherichia coli KTE134 (part 3 of 6)
Subsystem of AGORA2 Escherichia coli KTE134, a genome-scale metabolic model of Escherichia coli KTE134, version 2.01. It holds 1149 reactions.

- cerivastatin-M23-glucuronide [extracellular space] <-> cerivastatin-M23-glucuronide [periplasm]. cerivastatin-M23-glucuronide diffusion extracellular to periplasm, no gene assigned.
- cerivastatin-M23-glucuronide [periplasm] + proton [periplasm] -> cerivastatin-M23-glucuronide [cytosol] + proton [cytosol]. Glucuronate transport in via proton symport cerivastatin-M23-glucuronide, periplasmatic, no gene assigned.
- Cytidine [extracellular space] <-> Cytidine [periplasm]. Cytidine diffusion extracellular to periplasm, no gene assigned.
- Cytidine [periplasm] + proton [periplasm] -> Cytidine [cytosol] + proton [cytosol]. cytidine transport in via proton symport, periplasmatic, no gene assigned.
- Cytidine [periplasm] + Sodium [periplasm] -> Cytidine [cytosol] + Sodium [cytosol]. Cytidine Transport in via Sodium Symport, periplasmatic, no gene assigned.
- Clonazepam [extracellular space] <-> Clonazepam [periplasm]. Clonazepam diffusion extracellular to periplasm, no gene assigned.
- Deaminated Amiodarone Glucuronide (M14) [extracellular space] <-> Deaminated Amiodarone Glucuronide (M14) [periplasm]. Deaminated Amiodarone Glucuronide (M14) diffusion extracellular to periplasm, no gene assigned.
- Deaminated Amiodarone Glucuronide (M14) [periplasm] + proton [periplasm] -> Deaminated Amiodarone Glucuronide (M14) [cytosol] + proton [cytosol]. Glucuronate transport in via proton symport Deaminated Amiodarone Glucuronide (M14), periplasmatic, no gene assigned.
- Deaminated Amiodarone (M5) [cytosol] -> Deaminated Amiodarone (M5) [periplasm]. beta-glucuronidase reaction product export Deaminated Amiodarone (M5), periplasmatic, no gene assigned.
- Deaminated Amiodarone (M5) [extracellular space] <-> Deaminated Amiodarone (M5) [periplasm]. Deaminated Amiodarone (M5) diffusion extracellular to periplasm, no gene assigned.
- 2-deoxyadenosine [extracellular space] <-> 2-deoxyadenosine [periplasm]. 2-deoxyadenosine diffusion extracellular to periplasm, no gene assigned.
- 2-deoxyadenosine [periplasm] + proton [periplasm] <-> 2-deoxyadenosine [cytosol] + proton [cytosol]. deoxyadenosine transport in via proton symport reversible, periplasmatic, no gene assigned.
- Diclofenac Acyl Glucuronide [extracellular space] <-> Diclofenac Acyl Glucuronide [periplasm]. Diclofenac Acyl Glucuronide diffusion extracellular to periplasm, no gene assigned.
- Diclofenac Acyl Glucuronide [periplasm] + proton [periplasm] -> Diclofenac Acyl Glucuronide [cytosol] + proton [cytosol]. Glucuronate transport in via proton symport Diclofenac Acyl Glucuronide, periplasmatic, no gene assigned.
- Diclofenac [cytosol] -> Diclofenac [periplasm]. beta-glucuronidase reaction product export Diclofenac, periplasmatic, no gene assigned.
- Diclofenac [extracellular space] <-> Diclofenac [periplasm]. Diclofenac diffusion extracellular to periplasm, no gene assigned.
- deoxycholic acid [extracellular space] <-> deoxycholic acid [periplasm]. deoxycholic acid diffusion extracellular to periplasm, no gene assigned.
- Deoxycytidine [extracellular space] <-> Deoxycytidine [periplasm]. Deoxycytidine diffusion extracellular to periplasm, no gene assigned.
- Deoxycytidine [periplasm] + proton [periplasm] <-> Deoxycytidine [cytosol] + proton [cytosol]. deoxycytidine transport in via proton symport reversible, periplasmatic, no gene assigned.
- Di-N-Desethylamiodarone Glucuronide Conjugate (DDEA_Glc) [extracellular space] <-> Di-N-Desethylamiodarone Glucuronide Conjugate (DDEA_Glc) [periplasm]. Di-N-Desethylamiodarone Glucuronide Conjugate (DDEA_Glc)  diffusion extracellular to periplasm, no gene assigned.
- Di-N-Desethylamiodarone Glucuronide Conjugate (DDEA_Glc) [periplasm] + proton [periplasm] -> Di-N-Desethylamiodarone Glucuronide Conjugate (DDEA_Glc) [cytosol] + proton [cytosol]. Glucuronate transport in via proton symport Di-N-Desethylamiodarone Glucuronide Conjugate (DDEA_Glc), periplasmatic, no gene assigned.
- Di-N-Desethylamiodarone (DDEA) [cytosol] -> Di-N-Desethylamiodarone (DDEA) [periplasm]. beta-glucuronidase reaction product export Di-N-Desethylamiodarone (DDEA), periplasmatic, no gene assigned.
- Di-N-Desethylamiodarone (DDEA) [extracellular space] <-> Di-N-Desethylamiodarone (DDEA) [periplasm]. Di-N-Desethylamiodarone (DDEA)  diffusion extracellular to periplasm, no gene assigned.
- Desmethylastemozole Glucuronide [extracellular space] <-> Desmethylastemozole Glucuronide [periplasm]. Desmethylastemozole Glucuronide diffusion extracellular to periplasm, no gene assigned.
- Desmethylastemozole Glucuronide [periplasm] + proton [periplasm] -> Desmethylastemozole Glucuronide [cytosol] + proton [cytosol]. Glucuronate transport in via proton symport Desmethylastemozole Glucuronide, periplasmatic, no gene assigned.
- Desmethylastemizole [cytosol] -> Desmethylastemizole [periplasm]. beta-glucuronidase reaction product export Desmethylastemizole, periplasmatic, no gene assigned.
- Desmethylastemizole [extracellular space] <-> Desmethylastemizole [periplasm]. Desmethylastemizole diffusion extracellular to periplasm, no gene assigned.
- Gemcitabine [extracellular space] <-> Gemcitabine [periplasm]. Gemcitabine diffusion extracellular to periplasm, no gene assigned.
- Gemcitabine + Water + proton -> 2,2-Difluorodeoxyuridine + Ammonium in the periplasm. Cytidine Deaminase (Gemcitabine), periplasmatic, no gene assigned.
- 2,2-Difluorodeoxyuridine [extracellular space] <-> 2,2-Difluorodeoxyuridine [periplasm]. 2,2-Difluorodeoxyuridine diffusion extracellular to periplasm, no gene assigned.
- glycochenodeoxycholate [extracellular space] <-> glycochenodeoxycholate [periplasm]. glycochenodeoxycholate diffusion extracellular to periplasm, no gene assigned.
- Deoxyguanosine [extracellular space] <-> Deoxyguanosine [periplasm]. Deoxyguanosine diffusion extracellular to periplasm, no gene assigned.
- Deoxyguanosine [periplasm] + proton [periplasm] -> Deoxyguanosine [cytosol] + proton [cytosol]. deoxyguanosine transport in via proton symport, periplasmatic, no gene assigned.
- 5,6-Dihydro-5-fluorouracil [extracellular space] <-> 5,6-Dihydro-5-fluorouracil [periplasm]. 5,6-Dihydro-5-fluorouracil diffusion extracellular to periplasm, no gene assigned.
- 5,6-Dihydro-5-fluorouracil [periplasm] <-> 5,6-Dihydro-5-fluorouracil [cytosol]. 5,6-Dihydro 5-Fluoro Uracil Transport via Faciliated Diffusion, periplasmatic, no gene assigned.
- 2,3-dihydroxicinnamic acid [extracellular space] <-> 2,3-dihydroxicinnamic acid [periplasm]. 2,3-dihydroxicinnamic acid diffusion extracellular to periplasm, no gene assigned.
- 2,3-dihydroxicinnamic acid [periplasm] + proton [periplasm] <-> 2,3-dihydroxicinnamic acid [cytosol] + proton [cytosol]. 2,3-dihydroxicinnamic acid transport in via proton symport reversible, periplasmatic, no gene assigned.
- 3-(2,3-Dihydroxyphenyl)propanoate [extracellular space] <-> 3-(2,3-Dihydroxyphenyl)propanoate [periplasm]. 3-(2,3-Dihydroxyphenyl)propanoate diffusion extracellular to periplasm, no gene assigned.
- 3-(2,3-Dihydroxyphenyl)propanoate [periplasm] + proton [periplasm] <-> 3-(2,3-Dihydroxyphenyl)propanoate [cytosol] + proton [cytosol]. 3-(2,3-Dihydroxyphenyl)propanoate transport in via proton symport reversible, periplasmatic, no gene assigned.
- Digoxin 16-Glucuronide [extracellular space] <-> Digoxin 16-Glucuronide [periplasm]. Digoxin 16-Glucuronide diffusion extracellular to periplasm, no gene assigned.
- Digoxin 16-Glucuronide [periplasm] + proton [periplasm] -> Digoxin 16-Glucuronide [cytosol] + proton [cytosol]. Glucuronate transport in via proton symport Digoxin 16-Glucuronide, periplasmatic, no gene assigned.
- Digoxin [cytosol] -> Digoxin [periplasm]. beta-glucuronidase reaction product export Digoxin, periplasmatic, no gene assigned.
- Digoxin [extracellular space] <-> Digoxin [periplasm]. Digoxin diffusion extracellular to periplasm, no gene assigned.
- Deoxyinosine [extracellular space] <-> Deoxyinosine [periplasm]. Deoxyinosine diffusion extracellular to periplasm, no gene assigned.
- Deoxyinosine [periplasm] + proton [periplasm] -> Deoxyinosine [cytosol] + proton [cytosol]. deoxyinosine transport in via proton symport, periplasmatic, no gene assigned.
- Deleobuvir Glucuronide [extracellular space] <-> Deleobuvir Glucuronide [periplasm]. Deleobuvir Glucuronide diffusion extracellular to periplasm, no gene assigned.
- Deleobuvir Glucuronide [periplasm] + proton [periplasm] -> Deleobuvir Glucuronide [cytosol] + proton [cytosol]. Glucuronate transport in via proton symport Deleobuvir Glucuronide, periplasmatic, no gene assigned.
- Deleobuvir [cytosol] -> Deleobuvir [periplasm]. beta-glucuronidase reaction product export Deleobuvir, periplasmatic, no gene assigned.
- Deleobuvir [extracellular space] <-> Deleobuvir [periplasm]. Deleobuvir diffusion extracellular to periplasm, no gene assigned.
- Dimethylamine [extracellular space] <-> Dimethylamine [periplasm]. Dimethylamine diffusion extracellular to periplasm, no gene assigned.
- Dimethylamine [periplasm] + proton [periplasm] <-> Dimethylamine [cytosol] + proton [cytosol]. Dimethylamine transport via proton symport, reversible, periplasmatic, no gene assigned.
- Dimethyl sulfoxide [extracellular space] <-> Dimethyl sulfoxide [periplasm]. Dimethyl sulfoxide diffusion extracellular to periplasm, no gene assigned.
- Dimethyl sulfide [extracellular space] <-> Dimethyl sulfide [periplasm]. Dimethyl sulfide diffusion extracellular to periplasm, no gene assigned.
- 5-O-Desmethyl Donepezil [cytosol] -> 5-O-Desmethyl Donepezil [periplasm]. beta-glucuronidase reaction product export 5-O-Desmethyl Donepezil, periplasmatic, no gene assigned.
- 5-O-Desmethyl Donepezil [extracellular space] <-> 5-O-Desmethyl Donepezil [periplasm]. 5-O-Desmethyl Donepezil diffusion extracellular to periplasm, no gene assigned.
- 6-O-Desmethyldonepezil [cytosol] -> 6-O-Desmethyldonepezil [periplasm]. beta-glucuronidase reaction product export 6-O-Desmethyldonepezil, periplasmatic, no gene assigned.
- 6-O-Desmethyldonepezil [extracellular space] <-> 6-O-Desmethyldonepezil [periplasm]. 6-O-Desmethyldonepezil diffusion extracellular to periplasm, no gene assigned.
- Donepezil Metabolite M11 [extracellular space] <-> Donepezil Metabolite M11 [periplasm]. Donepezil Metabolite M11 diffusion extracellular to periplasm, no gene assigned.
- Donepezil Metabolite M11 [periplasm] + proton [periplasm] -> Donepezil Metabolite M11 [cytosol] + proton [cytosol]. Glucuronate transport in via proton symport Donepezil Metabolite M11, periplasmatic, no gene assigned.
- Donepezil Metabolite M12 [extracellular space] <-> Donepezil Metabolite M12 [periplasm]. Donepezil Metabolite M12 diffusion extracellular to periplasm, no gene assigned.
- Donepezil Metabolite M12 [periplasm] + proton [periplasm] -> Donepezil Metabolite M12 [cytosol] + proton [cytosol]. Glucuronate transport in via proton symport Donepezil Metabolite M12, periplasmatic, no gene assigned.
- Donepezil Metabolite M13 [extracellular space] <-> Donepezil Metabolite M13 [periplasm]. Donepezil Metabolite M13 diffusion extracellular to periplasm, no gene assigned.
- Donepezil Metabolite M13 [periplasm] + proton [periplasm] -> Donepezil Metabolite M13 [cytosol] + proton [cytosol]. Glucuronate transport in via proton symport Donepezil Metabolite M13, periplasmatic, no gene assigned.
- Donepezil Metabolite M14 [extracellular space] <-> Donepezil Metabolite M14 [periplasm]. Donepezil Metabolite M14 diffusion extracellular to periplasm, no gene assigned.
- Donepezil Metabolite M14 [periplasm] + proton [periplasm] -> Donepezil Metabolite M14 [cytosol] + proton [cytosol]. Glucuronate transport in via proton symport Donepezil Metabolite M14, periplasmatic, no gene assigned.
- Donepezil Metabolite M9 [cytosol] -> Donepezil Metabolite M9 [periplasm]. beta-glucuronidase reaction product export Donepezil Metabolite M9, periplasmatic, no gene assigned.
- Donepezil Metabolite M9 [extracellular space] <-> Donepezil Metabolite M9 [periplasm]. Donepezil Metabolite M9 diffusion extracellular to periplasm, no gene assigned.
- Etravarine Dihydroxylated Glucuronide [extracellular space] <-> Etravarine Dihydroxylated Glucuronide [periplasm]. Etravarine Dihydroxylated Glucuronide diffusion extracellular to periplasm, no gene assigned.
- Etravarine Dihydroxylated Glucuronide [periplasm] + proton [periplasm] -> Etravarine Dihydroxylated Glucuronide [cytosol] + proton [cytosol]. Glucuronate transport in via proton symport Etravarine Dihydroxylated Glucuronide, periplasmatic, no gene assigned.
- Etravarine Dihydroxylated (M4, M5, M6) [cytosol] -> Etravarine Dihydroxylated (M4, M5, M6) [periplasm]. beta-glucuronidase reaction product export Etravarine Dihydroxylated (M4  M5  M6), periplasmatic, no gene assigned.
- Etravarine Dihydroxylated (M4, M5, M6) [extracellular space] <-> Etravarine Dihydroxylated (M4, M5, M6) [periplasm]. Etravarine Dihydroxylated (M4, M5, M6) diffusion extracellular to periplasm, no gene assigned.
- Dihydroxyvoriconazole Glucuronide [extracellular space] <-> Dihydroxyvoriconazole Glucuronide [periplasm]. Dihydroxyvoriconazole Glucuronide diffusion extracellular to periplasm, no gene assigned.
- Dihydroxyvoriconazole Glucuronide [periplasm] + proton [periplasm] -> Dihydroxyvoriconazole Glucuronide [cytosol] + proton [cytosol]. Glucuronate transport in via proton symport Dihydroxyvoriconazole Glucuronide, periplasmatic, no gene assigned.
- Dihydroxyvoriconazole [cytosol] -> Dihydroxyvoriconazole [periplasm]. beta-glucuronidase reaction product export Dihydroxyvoriconazole, periplasmatic, no gene assigned.
- Dihydroxyvoriconazole [extracellular space] <-> Dihydroxyvoriconazole [periplasm]. Dihydroxyvoriconazole diffusion extracellular to periplasm, no gene assigned.
- 2-deoxy-D-ribose [extracellular space] <-> 2-deoxy-D-ribose [periplasm]. 2-deoxy-D-ribose diffusion extracellular to periplasm, no gene assigned.
- ATP [cytosol] + 2-deoxy-D-ribose [periplasm] + Water [cytosol] -> ADP [cytosol] + 2-deoxy-D-ribose [cytosol] + proton [cytosol] + hydrogenphosphate [cytosol]. Deoxyribose transport via ABC system, periplasmatic, no gene assigned.
- Deoxyuridine [extracellular space] <-> Deoxyuridine [periplasm]. Deoxyuridine diffusion extracellular to periplasm, no gene assigned.
- Deoxyuridine [periplasm] + proton [periplasm] -> Deoxyuridine [cytosol] + proton [cytosol]. deoxyuridine transport in via proton symport, periplasmatic, no gene assigned.
- Dextrorphan O-Glucuronide [extracellular space] <-> Dextrorphan O-Glucuronide [periplasm]. Dextrorphan O-Glucuronide diffusion extracellular to periplasm, no gene assigned.
- Dextrorphan O-Glucuronide [periplasm] + proton [periplasm] -> Dextrorphan O-Glucuronide [cytosol] + proton [cytosol]. Glucuronate transport in via proton symport Dextrorphan O-Glucuronide, periplasmatic, no gene assigned.
- Dextrorphan [cytosol] -> Dextrorphan [periplasm]. beta-glucuronidase reaction product export Dextrorphan, periplasmatic, no gene assigned.
- Dextrorphan [extracellular space] <-> Dextrorphan [periplasm]. Dextrorphan diffusion extracellular to periplasm, no gene assigned.
- Efavirenz Glucuronide [extracellular space] <-> Efavirenz Glucuronide [periplasm]. Efavirenz Glucuronide diffusion extracellular to periplasm, no gene assigned.
- Efavirenz Glucuronide [periplasm] + proton [periplasm] -> Efavirenz Glucuronide [cytosol] + proton [cytosol]. Glucuronate transport in via proton symport Efavirenz Glucuronide, periplasmatic, no gene assigned.
- Efavirenz [cytosol] -> Efavirenz [periplasm]. beta-glucuronidase reaction product export Efavirenz, periplasmatic, no gene assigned.
- Efavirenz [extracellular space] <-> Efavirenz [periplasm]. Efavirenz diffusion extracellular to periplasm, no gene assigned.
- Eltrombopag Glucuronide (M2) [extracellular space] <-> Eltrombopag Glucuronide (M2) [periplasm]. Eltrombopag Glucuronide (M2) diffusion extracellular to periplasm, no gene assigned.
- Eltrombopag Glucuronide (M2) [periplasm] + proton [periplasm] -> Eltrombopag Glucuronide (M2) [cytosol] + proton [cytosol]. Glucuronate transport in via proton symport Eltrombopag Glucuronide (M2), periplasmatic, no gene assigned.
- Eltrombopag M3 (Glucuronide Conjugate) [extracellular space] <-> Eltrombopag M3 (Glucuronide Conjugate) [periplasm]. Eltrombopag M3 (Glucuronide Conjugate) diffusion extracellular to periplasm, no gene assigned.
- Eltrombopag M3 (Glucuronide Conjugate) [periplasm] + proton [periplasm] -> Eltrombopag M3 (Glucuronide Conjugate) [cytosol] + proton [cytosol]. Glucuronate transport in via proton symport Eltrombopag M3 (Glucuronide Conjugate), periplasmatic, no gene assigned.
- Eltrombopag M4 (Glucuronide Conjugate) [extracellular space] <-> Eltrombopag M4 (Glucuronide Conjugate) [periplasm]. Eltrombopag M4 (Glucuronide Conjugate) diffusion extracellular to periplasm, no gene assigned.
- Eltrombopag M4 (Glucuronide Conjugate) [periplasm] + proton [periplasm] -> Eltrombopag M4 (Glucuronide Conjugate) [cytosol] + proton [cytosol]. Glucuronate transport in via proton symport Eltrombopag M4 (Glucuronide Conjugate), periplasmatic, no gene assigned.
- Eltrombopag [cytosol] -> Eltrombopag [periplasm]. beta-glucuronidase reaction product export Eltrombopag, periplasmatic, no gene assigned.
- Eltrombopag [extracellular space] <-> Eltrombopag [periplasm]. Eltrombopag diffusion extracellular to periplasm, no gene assigned.
- 17beta-estradiol 3-glucosiduronic acid [extracellular space] <-> 17beta-estradiol 3-glucosiduronic acid [periplasm]. 17beta-estradiol 3-glucosiduronic acid diffusion extracellular to periplasm, no gene assigned.
- 17beta-estradiol 3-glucosiduronic acid [periplasm] + proton [periplasm] -> 17beta-estradiol 3-glucosiduronic acid [cytosol] + proton [cytosol]. Glucuronate transport in via proton symport estradiol-17-glucuronide, periplasmatic, no gene assigned.
- Estradiol c [cytosol] -> Estradiol c [periplasm]. beta-glucuronidase reaction product export estradiol, periplasmatic, no gene assigned.
- Estradiol c [extracellular space] <-> Estradiol c [periplasm]. estradiol diffusion extracellular to periplasm, no gene assigned.
- 16-Glucuronide-estriol [extracellular space] <-> 16-Glucuronide-estriol [periplasm]. 16-Glucuronide-estriol diffusion extracellular to periplasm, no gene assigned.
- 16-Glucuronide-estriol [periplasm] + proton [periplasm] -> 16-Glucuronide-estriol [cytosol] + proton [cytosol]. Glucuronate transport in via proton symport estriol-16-glucuronide, periplasmatic, no gene assigned.
- Estriol c [cytosol] -> Estriol c [periplasm]. beta-glucuronidase reaction product export estriol, periplasmatic, no gene assigned.
- Estriol c [extracellular space] <-> Estriol c [periplasm]. estriol diffusion extracellular to periplasm, no gene assigned.
- estrone 3-glucosiduronic acid [extracellular space] <-> estrone 3-glucosiduronic acid [periplasm]. estrone 3-glucosiduronic acid diffusion extracellular to periplasm, no gene assigned.
- estrone 3-glucosiduronic acid [periplasm] + proton [periplasm] -> estrone 3-glucosiduronic acid [cytosol] + proton [cytosol]. Glucuronate transport in via proton symport Estrone-3-glucuronide, periplasmatic, no gene assigned.
- Estrone cytosol [extracellular space] <-> Estrone cytosol [periplasm]. estrone diffusion extracellular to periplasm, no gene assigned.
- Estrone cytosol [cytosol] -> Estrone cytosol [periplasm]. beta-glucuronidase reaction product export estrone, periplasmatic, no gene assigned.
- Ethanolamine [extracellular space] <-> Ethanolamine [periplasm]. etha[c] diffusion extracellular to periplasm, no gene assigned.
- Ethanolamine [periplasm] + proton [periplasm] -> Ethanolamine [cytosol] + proton [cytosol]. Ethanolamine transport in via proton symport, periplasmatic, no gene assigned.
- ethanesulfonate [extracellular space] <-> ethanesulfonate [periplasm]. ethanesulfonate diffusion extracellular to periplasm, no gene assigned.
- ATP [cytosol] + ethanesulfonate [periplasm] + Water [cytosol] -> ADP [cytosol] + ethanesulfonate [cytosol] + proton [cytosol] + hydrogenphosphate [cytosol]. ethanesulfonate transport via ABC system, periplasmatic, no gene assigned.
- Ethanol [extracellular space] <-> Ethanol [periplasm]. ethanol diffusion extracellular to periplasm, no gene assigned.
- Ethanol [periplasm] + proton [periplasm] <-> Ethanol [cytosol] + proton [cytosol]. ethanol reversible transport via proton symport, periplasmatic, no gene assigned.
- Ezetimibe Glucuronide [extracellular space] <-> Ezetimibe Glucuronide [periplasm]. Ezetimibe Glucuronide diffusion extracellular to periplasm, no gene assigned.
- Ezetimibe Glucuronide [periplasm] + proton [periplasm] -> Ezetimibe Glucuronide [cytosol] + proton [cytosol]. Glucuronate transport in via proton symport Ezetimibe Glucuronide, periplasmatic, no gene assigned.
- Ezetimibe [cytosol] -> Ezetimibe [periplasm]. beta-glucuronidase reaction product export Ezetimibe, periplasmatic, no gene assigned.
- Ezetimibe [extracellular space] <-> Ezetimibe [periplasm]. Ezetimibe diffusion extracellular to periplasm, no gene assigned.
- formaldehyde [extracellular space] <-> formaldehyde [periplasm]. formaldehyde diffusion extracellular to periplasm, no gene assigned.
- formaldehyde [periplasm] <-> formaldehyde [cytosol]. Free Diffusion, periplasmatic, no gene assigned.
- 5-Fluorocytosine [extracellular space] <-> 5-Fluorocytosine [periplasm]. 5-Fluorocytosine diffusion extracellular to periplasm, no gene assigned.
- Fe2+ [extracellular space] <-> Fe2+ [periplasm]. Fe2+ diffusion extracellular to periplasm, no gene assigned.
- ATP [cytosol] + Fe2+ [periplasm] + Water [cytosol] -> ADP [cytosol] + Fe2+ [cytosol] + proton [cytosol] + hydrogenphosphate [cytosol]. iron (II) transport via ABC system, periplasmatic, no gene assigned.
- Fe3+ [extracellular space] <-> Fe3+ [periplasm]. Fe3+ diffusion extracellular to periplasm, no gene assigned.
- ATP [cytosol] + Fe3+ [periplasm] + Water [cytosol] -> ADP [cytosol] + Fe3+ [cytosol] + proton [cytosol] + hydrogenphosphate [cytosol]. iron (III) transport via ABC system, periplasmatic (EC 3.6.3.30), no gene assigned.
- Fe3+ [periplasm] -> Fe3+ [cytosol]. iron III transport, periplasmatic, no gene assigned.
- Ferrichrome [extracellular space] <-> Ferrichrome [periplasm]. Ferrichrome diffusion extracellular to periplasm, no gene assigned.
- ATP [cytosol] + Ferrichrome [periplasm] + Water [cytosol] -> ADP [cytosol] + Ferrichrome [cytosol] + proton [cytosol] + hydrogenphosphate [cytosol]. Ferrichrome transport via ABC module, periplasmatic (EC 3.6.3.34), no gene assigned.
- Folate [cytosol] -> Folate [periplasm]. Folate secretion, periplasmatic, no gene assigned.
- Folate [extracellular space] <-> Folate [periplasm]. Folate diffusion extracellular to periplasm, no gene assigned.
- Formate [extracellular space] <-> Formate [periplasm]. Formate diffusion extracellular to periplasm, no gene assigned.
- Formate [periplasm] + proton [periplasm] <-> Formate [cytosol] + proton [cytosol]. formate transport in via proton symport, periplasmatic, no gene assigned.
- D-Fructuronate [extracellular space] <-> D-Fructuronate [periplasm]. D-Fructuronate diffusion extracellular to periplasm, no gene assigned.
- D-Fructuronate [periplasm] + proton [periplasm] <-> D-Fructuronate [cytosol] + proton [cytosol]. D-fructuronate transport via proton symport, reversible, periplasmatic, no gene assigned.
- D-Fructose [extracellular space] <-> D-Fructose [periplasm]. D-Fructose diffusion extracellular to periplasm, no gene assigned.
- D-Fructose [periplasm] + Phosphoenolpyruvate [cytosol] -> D-Fructose 1-phosphate [cytosol] + Pyruvate [cytosol]. D-fructose transport via PEP:Pyr PTS, periplasmatic, no gene assigned.
- L-Fucose 1-phosphate [extracellular space] <-> L-Fucose 1-phosphate [periplasm]. L-Fucose 1-phosphate diffusion extracellular to periplasm, no gene assigned.
- L-Fucose 1-phosphate [periplasm] + 2 hydrogenphosphate [cytosol] <-> L-Fucose 1-phosphate [cytosol] + 2 hydrogenphosphate [periplasm]. Fucose 1-phosphate transport via phosphate antiport, periplasmatic, no gene assigned.
- Fumarate [extracellular space] <-> Fumarate [periplasm]. Fumarate diffusion extracellular to periplasm, no gene assigned.
- Fumarate [periplasm] + 2 proton [periplasm] -> Fumarate [cytosol] + 2 proton [cytosol]. Fumarate transport via proton symport (2 H), periplasmatic, no gene assigned.
- Fumarate [cytosol] <-> Fumarate [periplasm]. Fumarate transport via diffusion, periplasmatic, no gene assigned.
- Fumarate [periplasm] + proton [periplasm] -> Fumarate [cytosol] + proton [cytosol]. fumarate irreversible transport via symport, periplasmatic, no gene assigned.
- fluvstatin-glucuronide [extracellular space] <-> fluvstatin-glucuronide [periplasm]. fluvstatin-glucuronide diffusion extracellular to periplasm, no gene assigned.
- fluvstatin-glucuronide [periplasm] + proton [periplasm] -> fluvstatin-glucuronide [cytosol] + proton [cytosol]. Glucuronate transport in via proton symport fluvstatin-glucuronide, periplasmatic, no gene assigned.
- des-isopropyl-dihydro-fluvastatin-tetranor-glucuronide [extracellular space] <-> des-isopropyl-dihydro-fluvastatin-tetranor-glucuronide [periplasm]. des-isopropyl-dihydro-fluvastatin-tetranor-glucuronide diffusion extracellular to periplasm, no gene assigned.
- des-isopropyl-dihydro-fluvastatin-tetranor-glucuronide [periplasm] + proton [periplasm] -> des-isopropyl-dihydro-fluvastatin-tetranor-glucuronide [cytosol] + proton [cytosol]. Glucuronate transport in via proton symport des-isopropyl-dihydro-fluvastatin-tetranor-glucuronide, periplasmatic, no gene assigned.
- des-isopropyl-dihydro-fluvastatin-tetranor [cytosol] -> des-isopropyl-dihydro-fluvastatin-tetranor [periplasm]. beta-glucuronidase reaction product export des-isopropyl-dihydro-fluvastatin-tetranor, periplasmatic, no gene assigned.
- des-isopropyl-dihydro-fluvastatin-tetranor [extracellular space] <-> des-isopropyl-dihydro-fluvastatin-tetranor [periplasm]. des-isopropyl-dihydro-fluvastatin-tetranor diffusion extracellular to periplasm, no gene assigned.
- fluvastatin [cytosol] -> fluvastatin [periplasm]. beta-glucuronidase reaction product export fluvastatin, periplasmatic, no gene assigned.
- fluvastatin [extracellular space] <-> fluvastatin [periplasm]. fluvastatin diffusion extracellular to periplasm, no gene assigned.
- D-Glucose 6-phosphate [extracellular space] <-> D-Glucose 6-phosphate [periplasm]. D-Glucose 6-phosphate diffusion extracellular to periplasm, no gene assigned.
- D-Glucose 6-phosphate [periplasm] + 2 hydrogenphosphate [cytosol] -> D-Glucose 6-phosphate [cytosol] + 2 hydrogenphosphate [periplasm]. Glucose-6-phosphate transport via phosphate antiport, periplasmatic, no gene assigned.
- D-Galactonate [extracellular space] <-> D-Galactonate [periplasm]. D-Galactonate diffusion extracellular to periplasm, no gene assigned.
- D-Galactonate [periplasm] + proton [periplasm] <-> D-Galactonate [cytosol] + proton [cytosol]. D-galactonate transport via proton symport, reversible, periplasmatic, no gene assigned.
- D-Galactarate [extracellular space] <-> D-Galactarate [periplasm]. D-Galactarate diffusion extracellular to periplasm, no gene assigned.
- D-Galactarate [periplasm] + proton [periplasm] <-> D-Galactarate [cytosol] + proton [cytosol]. galactarate transport in via proton symport, periplasmatic, no gene assigned.
- galactitol [extracellular space] <-> galactitol [periplasm]. galactitol diffusion extracellular to periplasm, no gene assigned.
- galactitol [periplasm] + Phosphoenolpyruvate [cytosol] -> Galactitol 1-phosphate [cytosol] + Pyruvate [cytosol]. Galactitol transport via PEP:Pyr PTS, periplasmatic, no gene assigned.
- D-Galacturonate [cytosol] + proton [cytosol] <-> D-Galacturonate [periplasm] + proton [periplasm]. galacturonate transport in via proton symport, periplasmatic, no gene assigned.
- D-Galacturonate [extracellular space] <-> D-Galacturonate [periplasm]. D-Galacturonate diffusion extracellular to periplasm, no gene assigned.
- D-Galactose [extracellular space] <-> D-Galactose [periplasm]. D-Galactose diffusion extracellular to periplasm, no gene assigned.
- ATP [cytosol] + D-Galactose [periplasm] + Water [cytosol] -> ADP [cytosol] + D-Galactose [cytosol] + proton [cytosol] + hydrogenphosphate [cytosol]. D-galactose transport via ABC system, periplasmatic (EC 3.6.3.17), no gene assigned.
- D-Galactose [periplasm] <-> D-Galactose [cytosol]. Galactose Transport (Uniport), periplasmatic, no gene assigned.
- D-Galactose [periplasm] + 2 proton [periplasm] -> D-Galactose [cytosol] + 2 proton [cytosol]. D-Galactose Transport via Proton Symport, periplasmatic, no gene assigned.
- D-Glucosamine [extracellular space] <-> D-Glucosamine [periplasm]. D-Glucosamine diffusion extracellular to periplasm, no gene assigned.
- D-Glucosamine [periplasm] + Phosphoenolpyruvate [cytosol] -> D-Glucosamine 6-phosphate [cytosol] + Pyruvate [cytosol]. D-glucosamine transport via PEP:Pyr PTS, periplasmatic, no gene assigned.
- gamma-butyrobetaine [cytosol] -> gamma-butyrobetaine [periplasm]. gamma-butyrobetaine transport, periplasmatic, no gene assigned.
- glycocholate [extracellular space] <-> glycocholate [periplasm]. Glycocholate diffusion extracellular to periplasm, no gene assigned.
- glucuronide-conjugate of 3-methoxy-acetaminophen [extracellular space] <-> glucuronide-conjugate of 3-methoxy-acetaminophen [periplasm]. glucuronide-conjugate of 3-methoxy-acetaminophen diffusion extracellular to periplasm, no gene assigned.
- glucuronide-conjugate of 3-methoxy-acetaminophen [periplasm] + proton [periplasm] -> glucuronide-conjugate of 3-methoxy-acetaminophen [cytosol] + proton [cytosol]. Glucuronate transport in via proton symport glucuronide-conjugate of 3-methoxy-acetaminophen, periplasmatic, no gene assigned.
- D-gluconate [extracellular space] <-> D-gluconate [periplasm]. D-gluconate diffusion extracellular to periplasm, no gene assigned.
- D-gluconate [periplasm] + proton [periplasm] <-> D-gluconate [cytosol] + proton [cytosol]. D-gluconate transport via proton symport, reversible, periplasmatic, no gene assigned.
- D-glucarate(2-) [extracellular space] <-> D-glucarate(2-) [periplasm]. D-glucarate(2-) diffusion extracellular to periplasm, no gene assigned.
- D-glucarate(2-) [periplasm] + proton [periplasm] <-> D-glucarate(2-) [cytosol] + proton [cytosol]. glucarate transport in via proton symport, periplasmatic, no gene assigned.
- D-glucuronate [extracellular space] <-> D-glucuronate [periplasm]. D-glucuronate diffusion extracellular to periplasm, no gene assigned.
- D-glucuronate [periplasm] + proton [periplasm] <-> D-glucuronate [cytosol] + proton [cytosol]. glucuronate transport in via proton symport, periplasmatic, no gene assigned.
- D-glucose [extracellular space] <-> D-glucose [periplasm]. D-glucose diffusion extracellular to periplasm, no gene assigned.
- ATP [cytosol] + D-glucose [periplasm] + Water [cytosol] -> ADP [cytosol] + D-glucose [cytosol] + proton [cytosol] + hydrogenphosphate [cytosol]. D-glucose transport via ABC system, periplasmatic (EC 3.6.3.17), no gene assigned.
- D-glucose [periplasm] + Phosphoenolpyruvate [cytosol] -> D-Glucose 6-phosphate [cytosol] + Pyruvate [cytosol]. D-glucose transport via PEP:Pyr PTS, periplasmatic, no gene assigned.
- L-glutamine [extracellular space] <-> L-glutamine [periplasm]. L-glutamine diffusion extracellular to periplasm, no gene assigned.
- ATP [cytosol] + L-glutamine [periplasm] + Water [cytosol] -> ADP [cytosol] + L-glutamine [cytosol] + proton [cytosol] + hydrogenphosphate [cytosol]. L-glutamine transport via ABC system, periplasmatic (EC 3.6.3.21), no gene assigned.
- L-glutamine [periplasm] + proton [periplasm] <-> L-glutamine [cytosol] + proton [cytosol]. L-glutamine reversible transport via proton symport, periplasmatic, no gene assigned.
- Galantamine Glucuronide [extracellular space] <-> Galantamine Glucuronide [periplasm]. Galantamine Glucuronide diffusion extracellular to periplasm, no gene assigned.
- Galantamine Glucuronide [periplasm] + proton [periplasm] -> Galantamine Glucuronide [cytosol] + proton [cytosol]. Glucuronate transport in via proton symport Galantamine Glucuronide, periplasmatic, no gene assigned.
- Galantamine [cytosol] -> Galantamine [periplasm]. beta-glucuronidase reaction product export Galantamine, periplasmatic, no gene assigned.
- Galantamine [extracellular space] <-> Galantamine [periplasm]. Galantamine diffusion extracellular to periplasm, no gene assigned.
- L-glutamate [extracellular space] <-> L-glutamate [periplasm]. L-glutamate diffusion extracellular to periplasm, no gene assigned.
- ATP [cytosol] + L-glutamate [periplasm] + Water [cytosol] -> ADP [cytosol] + L-glutamate [cytosol] + proton [cytosol] + hydrogenphosphate [cytosol]. L-glutamate transport via ABC system, periplasmatic (EC 3.6.3.21), no gene assigned.
- L-glutamate [periplasm] + proton [periplasm] -> L-glutamate [cytosol] + proton [cytosol]. L-glutamate transport in via proton symport, periplasmatic, no gene assigned.
- L-glutamate [periplasm] + Sodium [periplasm] -> L-glutamate [cytosol] + Sodium [cytosol]. Major Facilitator (Mfs) Tcdb:2.A.18.6.3, periplasmatic, no gene assigned.
- Glycyl-L-asparagine [extracellular space] <-> Glycyl-L-asparagine [periplasm]. Glycyl-L-asparagine diffusion extracellular to periplasm, no gene assigned.
- ATP [cytosol] + Glycyl-L-asparagine [periplasm] + Water [cytosol] -> ADP [cytosol] + Glycyl-L-asparagine [cytosol] + proton [cytosol] + hydrogenphosphate [cytosol]. Glycyl-L-asparagine transport via ABC system, periplasmatic, no gene assigned.
- Glycyl-L-aspartate [extracellular space] <-> Glycyl-L-aspartate [periplasm]. Glycyl-L-aspartate diffusion extracellular to periplasm, no gene assigned.
- ATP [cytosol] + Glycyl-L-aspartate [periplasm] + Water [cytosol] -> ADP [cytosol] + Glycyl-L-aspartate [cytosol] + proton [cytosol] + hydrogenphosphate [cytosol]. Glycyl-L-aspartate transport via ABC system, periplasmatic, no gene assigned.
- glycine betaine [extracellular space] <-> glycine betaine [periplasm]. glycine betaine diffusion extracellular to periplasm, no gene assigned.
- ATP [cytosol] + glycine betaine [periplasm] + Water [cytosol] -> ADP [cytosol] + glycine betaine [cytosol] + proton [cytosol] + hydrogenphosphate [cytosol]. Glycine betaine transport via ABC system, periplasmatic, no gene assigned.
- glycine betaine [periplasm] + proton [periplasm] <-> glycine betaine [cytosol] + proton [cytosol]. Glycine betaine transport via proton symport, reversible, periplasmatic, no gene assigned.